Steroid biosynthesis in Chryseobacterium indologenes
Subsystem of 253.52 (emmamglass/ProbioticsAndWomensHealth), a genome-scale metabolic model of Chryseobacterium indologenes. It holds 4 reactions and 3 genes.
The model file names no subsystems; reactions are grouped by the subsystem or pathway that their identifiers have in BiGG, VMH, KEGG or MetaCyc, so a group may be only a fragment of its pathway.
The model names genes by KEGG entries, such as hch:HCH_01597. These are probably homologs, not this organism's own genes.

1. 5alpha-cholest-7-en-3beta-ol, NAD(P)H:oxygen 5-oxidoreductase, EC 1.14.21.6
   Episterol + NADP <-> 5-Dehydroepisterol + NADPH + H+  (cytosol)
   Genes: hch:HCH_01597 or cio:CEQ15_04315 or hhy:Halhy_6584

2. R07491, EC 1.14.21.6, 1.3.3.-
   Episterol <-> 2 H+ + 5-Dehydroepisterol  (cytosol)
   Genes: hch:HCH_01597 or cio:CEQ15_04315 or hhy:Halhy_6584

3. rxn07317, EC 1.14.21.6
   delta7-Avenasterol <-> 5-Dehydroavenasterol + 2 H+  (cytosol)
   Genes: hch:HCH_01597 or cio:CEQ15_04315 or hhy:Halhy_6584

4. Delta7-Sterol-C5(6)-Desaturase, EC 1.14.21.6
   Lathosterol + NADPH + O2 + H+ -> Provitamin D3 + 2 H2O + NADP  (cytosol)
   Genes: hch:HCH_01597 or cio:CEQ15_04315 or hhy:Halhy_6584